KBase model GCF_000294515.1: Methane metabolism
Organism: Nocardiopsis alba ATCC BAA-2165
3 reactions and 3 genes.
The model file names no subsystems; reactions are grouped by the subsystem or pathway that their identifiers have in BiGG, VMH, KEGG or MetaCyc, so a group may be only a fragment of its pathway.

1. ATP:D-fructose-6-phosphate 1-phosphotransferase (rxn00545_c0), EC 2.7.1.11
   ATP + D-fructose-6-phosphate <=> ADP + H+ + D-fructose-1,6-bisphosphate  (cytosol)
   Genes: B005_RS00370

2. D-Fructose-1,6-bisphosphate 1-phosphohydrolase (rxn00549_c0), EC 3.1.3.11
   H2O + D-fructose-1,6-bisphosphate => Phosphate + D-fructose-6-phosphate  (cytosol)
   Genes: B005_RS13230

3. D-fructose-1,6-bisphosphate D-glyceraldehyde-3-phosphate-lyase (glycerone-phosphate-forming) (rxn00786_c0), EC 4.1.2.13
   D-fructose-1,6-bisphosphate <=> Glycerone-phosphate + Glyceraldehyde3-phosphate  (cytosol)
   Genes: B005_RS10060

Genes: B005_RS00370, B005_RS13230, B005_RS10060